Lactobacillus paracasei subsp. paracasei Lpp120 (Tjmoutinho/Lactobacillus): Streptomycin biosynthesis
Organism: Lacticaseibacillus paracasei subsp. paracasei Lpp120
6 reactions and 8 genes.
The model file names no subsystems; reactions are grouped by the subsystem or pathway that their identifiers have in BiGG, VMH, KEGG or MetaCyc, so a group may be only a fragment of its pathway.

1. dTDPglucose 4,6-hydro-lyase, EC 4.2.1.46
   dTDPglucose -> H2O + dTDP-4-oxo-6-deoxy-D-glucose  (cytosol)
   Genes: 1256223_._3_._peg_._1546 or 1256223_._3_._peg_._1547 or 1256223_._3_._peg_._2192

2. dTDP-4-dehydro-6-deoxy-D-glucose 3,5-epimerase, EC 5.1.3.13
   dTDP-4-oxo-6-deoxy-D-glucose <-> dTDP-4-oxo-L-rhamnose  (cytosol)
   Genes: 1256223_._3_._peg_._2484

3. dTDP-6-deoxy-L-mannose:NADP+ 4-oxidoreductase, EC 1.1.1.133
   NADP + dTDP-rhamnose <-> NADPH + H+ + dTDP-4-oxo-L-rhamnose  (cytosol)
   Genes: 1256223_._3_._peg_._1439 or 1256223_._3_._peg_._1439

4. 1D-myo-Inositol 3-phosphate phosphohydrolase, EC 3.1.3.25
   H2O + Inositol 3-phosphate -> Phosphate + L-Inositol  (cytosol)
   Genes: 1256223_._3_._peg_._2084

5. ATP:streptomycin 6-phosphotransferase, EC 2.7.1.72
   ATP + Streptomycin <-> ADP + Streptomycin 6-phosphate  (cytosol)
   Genes: 1256223_._3_._peg_._276

6. ATP:D-glucose 6-phosphotransferase, EC 2.7.1.1, 2.7.1.2
   ATP + D-Glucose <-> ADP + H+ + D-glucose-6-phosphate  (cytosol)
   Genes: 1256223_._3_._peg_._881

Genes: 1256223_._3_._peg_._2484, 1256223_._3_._peg_._1546, 1256223_._3_._peg_._1547, 1256223_._3_._peg_._2192, 1256223_._3_._peg_._2084, 1256223_._3_._peg_._276, 1256223_._3_._peg_._881, 1256223_._3_._peg_._1439